Vitamin b6 metabolism in Saccharomyces cerevisiae S288C
Subsystem of The Consensus Genome-Scale Metabolic Model of Yeast (SandraCastilloPriego/CarveFungi), a genome-scale metabolic model of Saccharomyces cerevisiae S288C. It holds 12 reactions and 9 genes.

reaction | equation | compartment | EC | gene rule | PMID
r_0069: 4-hydroxy-L-threonine synthase | 4-(phosphonooxy)-L-threonine + H2O → 4-hydroxy-L-threonine + phosphate | cytoplasm | 4.2.3.1 | THR4 | 8082795
r_0956: pyridoxine oxidase | oxygen + pyridoxine → hydrogen peroxide + pyridoxal | cytoplasm | 1.4.3.5 | PDX3 | -
r_0953: pyridoxal oxidase | ammonium + 2 H2O + 0.5 oxygen + pyridoxal → 2 hydrogen peroxide + pyridoxamine | cytoplasm | 1.4.3.5 | PDX3 | -
r_2026: pyridoxamine kinase | ATP + pyridoxamine → ADP + H+ + pyridoxamine 5'-phosphate | cytoplasm | - | BUD17 | -
r_0954: pyridoxamine 5'-phosphate oxidase | H2O + oxygen + pyridoxamine 5'-phosphate → ammonium + hydrogen peroxide + pyridoxal 5'-phosphate | cytoplasm | 1.4.3.5 | PDX3 | -
r_4211: D-ribose 5-phosphate,D-glyceraldehyde 3-phosphate pyridoxal 5-phosphate-lyase (glutamine-hydrolyzing) | glyceraldehyde 3-phosphate + L-glutamine + aldehydo-D-ribose 5-phosphate ⇌ H+ + 3 H2O + L-glutamate + phosphate + pyridoxal 5'-phosphate | cytoplasm | 4.3.3.6, 3.5.1.2 | SNO3 or SNO2 | -
r_4212: D-ribulose 5-phosphate,D-glyceraldehyde 3-phosphate pyridoxal 5-phosphate-lyase | D-ribulose 5-phosphate + glyceraldehyde 3-phosphate + L-glutamine ⇌ H+ + 3 H2O + L-glutamate + phosphate + pyridoxal 5'-phosphate | cytoplasm | 4.3.3.6, 3.5.1.2 | SNZ3 or SNZ2 | -
r_2027: pyridoxamine phosphatase | H2O + pyridoxamine 5'-phosphate → phosphate + pyridoxamine | cytoplasm | - | - | -
r_2025: pyridoxal kinase | ATP + pyridoxal → ADP + H+ + pyridoxal 5'-phosphate | cytoplasm | - | BUD17 | -
r_4330: Pyridoxine:NADP+ 4-oxidoreductase | NADP(+) + pyridoxine ⇌ H+ + NADPH + pyridoxal | cytoplasm | 1.1.1.65 | YPR127W | -
r_2029: pyridoxine kinase | ATP + pyridoxine → ADP + H+ + pyridoxine 5'-phosphate | cytoplasm | 2.7.1.35 | BUD16 | -
r_0955: pyridoxine 5'-phosphate oxidase | oxygen + pyridoxine 5'-phosphate → hydrogen peroxide + pyridoxal 5'-phosphate | cytoplasm | 1.4.3.5 | PDX3 | -

Genes: THR4, PDX3, BUD17, BUD16, SNO3, SNO2, SNZ3, SNZ2, YPR127W